Clostridium difficile CD196 (cgj-tang/MAMBO_MCMC_run), a genome-scale metabolic model of Clostridioides difficile CD196: subsystems with one or two reactions
The model file names no subsystems; reactions are grouped by the subsystem or pathway that their identifiers have in BiGG, VMH, KEGG or MetaCyc, so a group may be only a fragment of its pathway.

1. 5aizc decarboxylase, EC 4.1.1.21
   5-amino-1-(5-phospho-D-ribosyl)imidazole-4-carboxylate + proton => 5-amino-1-(5-phospho-D-ribosyl)imidazole + carbon dioxide  (cytosol)
   Genes: 645462.11.peg.233
2. xanthine:NAD+ oxidoreductase Purine metabolism EC:1.17.1.4
   Water + Nicotinamide adenine dinucleotide + Xanthine => proton + Nicotinamide adenine dinucleotide - reduced + Urate  (cytosol)
   Genes: (645462.11.peg.2063 or 645462.11.peg.2057 or 645462.11.peg.2084) and (645462.11.peg.3179 or 645462.11.peg.2070) and (645462.11.peg.2083 or 645462.11.peg.2064 or 645462.11.peg.3179 or 645462.11.peg.2071)
Subsystem: Purine catabolism

1. Salicin 6 phosphate glucohydrolase, EC 3.2.1.86
   Water + Salicin 6-phosphate => 2-(Hydroxymethyl)phenol + beta-D-glucose 6-phosphate  (cytosol)
   Genes: 645462.11.peg.389 or 645462.11.peg.3077 or 645462.11.peg.811 or 645462.11.peg.2896 or 645462.11.peg.3056 or 645462.11.peg.3095 or 645462.11.peg.3038 or 645462.11.peg.3101
2. pyruvatethiamin diphosphate acetaldehydetransferase, EC 2.2.1.6
   proton + pyruvate + Thiamine diphosphate => carbon dioxide + Hydroxy ethyl Thiamin diphosphate  (cytosol)
   Genes: 645462.11.peg.1502
Subsystem: Energy Production and Conversion

1. Acetoacetyl-CoA:acetate CoA-transferase, EC 6.2.1.16
   acetoacetate + ATP + Coenzyme A => Acetoacetyl-CoA + AMP + Diphosphate  (cytosol)
   Genes: 645462.11.peg.2922
2. (S)-Methylmalonate semialdehyde:NAD+ oxidoreductase (CoA-propanoylating), EC 1.2.1.27
   Coenzyme A + (S)-Methylmalonate semialdehyde + Nicotinamide adenine dinucleotide => carbon dioxide + Nicotinamide adenine dinucleotide - reduced + Propanoyl-CoA  (cytosol)
Subsystem: Propanoate metabolism

1. 4-Aminobutyraldehyde:nad[c]+ oxidoreductase, EC 1.2.1.3
   4-Aminobutanal + Water + Nicotinamide adenine dinucleotide phosphate <=> 4-Aminobutanoate + 2 proton + Nicotinamide adenine dinucleotide phosphate - reduced  (cytosol)
   Genes: 645462.11.peg.2199
Subsystem: beta-Alanine metabolism

1. (S)-2-methylbutanoyl-CoA:oxygen 2,3-oxidoreductase, EC 1.3.8.1
   2 2-methylbutanoyl-CoA(4-) + O2 => 2 2-methylcrotonoyl-CoA(4-) + 2 Water  (cytosol)
   Genes: 645462.11.peg.797 or 645462.11.peg.400 or 645462.11.peg.980
2. di-trans,poly-cis-Decaprenyl-diphosphate:isopentenyl-diphosphate, EC 2.5.1.31
   7 Isopentenyl diphosphate + trans,trans,cis-Geranylgeranyl diphosphate => 7 Diphosphate + Undecaprenyl diphosphate  (cytosol)
   Genes: 645462.11.peg.2125 or 645462.11.peg.2760
Subsystem: Lipids

1. Acetylornithine deacetylase, reversible, EC 3.5.1.14, 3.5.1.16
   N(2)-acetyl-L-ornithine + Water <=> acetate + Ornithine  (cytosol)
   Genes: 645462.11.peg.2067 or 645462.11.peg.3185 or 645462.11.peg.327
Subsystem: UREA CYCLE

1. 2 aminoethylphosphonate pyruvate transaminase, EC 2.6.1.37
   2-Aminoethylphosphonate + pyruvate => L-alanine + Phosphonoacetaldehyde  (cytosol)
   Genes: 645462.11.peg.2857
Subsystem: Phosphonate and phosphinate metabolism

1. N-acetylmuramoyl-L-alanine amidase, EC 3.5.1.28
   N-Acetyl-D-muramoyl-L-alanine + Water => N-Acetyl-D-muramoate + L-alanine  (cytosol)
   Genes: 645462.11.peg.1881 or 645462.11.peg.2391 or 645462.11.peg.1573 or 645462.11.peg.3448 or 645462.11.peg.2175 or 645462.11.peg.3449 or 645462.11.peg.2793 or 645462.11.peg.2792
Subsystem: Peptidoglycan biosynthesis

1. S-adenosylmethione:2-demthylmenaquinone methyltransferase (menaquinone 7), reversed, EC 2.1.1.163
   S-Adenosyl-L-homocysteine + proton + Menaquinone 7 => 2-Demethylmenaquinone 7 + S-Adenosyl-L-methionine  (cytosol)
2. S-adenosylmethione:2-demthylmenaquinone methyltransferase (menaquinone 8)
   2-Demethylmenaquinone 8 + S-Adenosyl-L-methionine <=> S-Adenosyl-L-homocysteine + proton + Menaquinone 8  (cytosol)
Subsystem: Ubiquinone and other terpenoid-quinone biosynthesis

1. anthranilate synthase 2, EC 4.1.3.27
   chorismate + Ammonium => anthranilate + Water + proton + pyruvate  (cytosol)
   Genes: 645462.11.peg.1099
Subsystem: Phenylalanine, tyrosine and tryptophan biosynthesis

1. ATP synthase (four protons for one ATP), EC 3.6.3.14
   ADP [cytosol] + 4 proton [extracellular] + hydrogenphosphate [cytosol] => ATP [cytosol] + Water [cytosol] + 3 proton [cytosol]
   Genes: 645462.11.peg.3475 and 645462.11.peg.3473 and 645462.11.peg.3474 and 645462.11.peg.3478 and 645462.11.peg.3470 and 645462.11.peg.3471 and 645462.11.peg.3472 and 645462.11.peg.3476 and 645462.11.peg.3469
2. hydrogen:ferredoxin oxidoreductase, EC 1.12.7.2
   Reduced ferredoxin => Oxidized ferredoxin + Hydrogen  (cytosol)
Subsystem: Respiration

1. biotin-[acetyl-CoA-carboxylase] ligase, irreversible, EC 6.2.1.11, 6.3.4.9, 6.3.4.10, 6.3.4.11, 6.3.4.15
   Biotinyl-5'-AMP + Diphosphate => ATP + Biotin + proton  (cytosol)
   Genes: 645462.11.peg.3564
2. biotin-carboxyl-carrier-protein:carbon-dioxide ligase (ADP-forming)
   Holocarboxylase (biotin covalent bound to Lys residue of apoC) + ATP + Bicarbonate => ADP + Carboxybiotin-carboxyl-carrier protein + proton + hydrogenphosphate  (cytosol)
   Genes: 645462.11.peg.1923 and 645462.11.peg.1922 and 645462.11.peg.3564 and 645462.11.peg.3564
Subsystem: Biotin metabolism

1. cellobiose transport via PEPPyr PTS
   cellobiose [extracellular] + Phosphoenolpyruvate [cytosol] => 6-Phospho-beta-D-glucosyl-(1,4)-D-glucose [cytosol] + pyruvate [cytosol]
   Genes: 645462.11.peg.3685 or 645462.11.peg.1615 or 645462.11.peg.151 or 645462.11.peg.2898 or 645462.11.peg.3041 or 645462.11.peg.3427 or ((645462.11.peg.3682 or 645462.11.peg.855 or 645462.11.peg.2897 or 645462.11.peg.3040 or 645462.11.peg.3687 or 645462.11.peg.3426 or 645462.11.peg.3001 or 645462.11.peg.152) and (645462.11.peg.2894 or 645462.11.peg.3684 or 645462.11.peg.3039 or 645462.11.peg.150 or 645462.11.peg.3428 or 645462.11.peg.856))
Subsystem: Transport, Inner Membrane

1. dCMP deaminase, EC 3.5.4.12
   dCMP + Water + proton <=> dUMP + Ammonium  (cytosol)
   Genes: 645462.11.peg.1882 or 645462.11.peg.3479
2. Uridine kinase (ITP:Uridine), EC 3.2.1.18
   ITP(3-) + Uridine => proton + IDP(3-) + UMP  (cytosol)
   Genes: 645462.11.peg.521
Subsystem: Pyrimidine metabolism

1. 2-dehydro-3-deoxy-D-gluconate transport via proton symport, reversible
   2-Dehydro-3-deoxy-D-gluconate [extracellular] + proton [extracellular] <=> 2-Dehydro-3-deoxy-D-gluconate [cytosol] + proton [cytosol]
   Genes: 645462.11.peg.2884 or 645462.11.peg.2958
Subsystem: Secondary transporters

1. 1,4-dihydroxy-2-naphthoate polyprenyltransferase, EC 2.5.1.74
   2-Demethylmenaquinone 7 + carbon dioxide + Nicotinamide adenine dinucleotide - reduced + Diphosphate => 1,4-Dihydroxy-2-naphthoate + all-trans-Heptaprenyl diphosphate + Nicotinamide adenine dinucleotide  (cytosol)
Subsystem: Coenzymes and prosthetic groups

1. dihydroneopterin aldolase, EC 4.1.2.25
   Dihydroneopterin => 2-Amino-4-hydroxy-6-hydroxymethyl-7,8-dihydropteridine + glycolaldehyde  (cytosol)
   Genes: 645462.11.peg.1383
2. dihydropteroate synthase, EC 2.5.1.15
   2-Amino-4-hydroxy-6-hydroxymethyl-7,8-dihydropteridine + 4-Aminobenzoate => Dihydropteroate + Water  (cytosol)
   Genes: 645462.11.peg.1382
Subsystem: Folate biosynthesis

1. GTP cyclohydrolase II, EC 3.5.4.25
   GTP + 3 Water => 2,5-Diamino-6-hydroxy-4-(5-phosphoribosylamino)-pyrimidine + Formate + 2 proton + Diphosphate  (cytosol)
   Genes: 645462.11.peg.1718 or 645462.11.peg.1717
2. diaminohydroxyphosphoribosylaminopyrimidine deaminase, EC 3.5.4.26
   2,5-Diamino-6-hydroxy-4-(5-phosphoribosylamino)-pyrimidine + Water + proton => 5-Amino-6-(5-phosphoribosylamino)uracil + Ammonium  (cytosol)
   Genes: 645462.11.peg.1720 and 645462.11.peg.1720
Subsystem: Riboflavin metabolism

1. fatty-acid--CoA ligase (tetradecanoate), EC 6.2.1.3
   ATP + Coenzyme A + tetradecanoate (n-C14:0) <=> AMP + Diphosphate + Tetradecanoyl-CoA (n-C14:0CoA)  (cytosol)
   Genes: 645462.11.peg.2922
Subsystem: Fatty Acid Degradation

1. D-Fructose 1-phosphate D-glyceraldehyde-3-phosphate-lyase, EC 4.1.2.13
   D-Fructose 1-phosphate <=> Dihydroxyacetone phosphate + D-Glyceraldehyde  (cytosol)
   Genes: 645462.11.peg.404 or 645462.11.peg.3106
Subsystem: Fructose and mannose metabolism

1. Ferrochelatase, cytosol
   Fe2+ + Protoporphyrin => 2 proton + Protoheme  (cytosol)
Subsystem: Heme synthesis

1. formate dehydrogenase, EC 1.2.1.2
   Formate + Nicotinamide adenine dinucleotide => carbon dioxide + Nicotinamide adenine dinucleotide - reduced  (cytosol)
   Genes: 645462.11.peg.761 or 645462.11.peg.3332
Subsystem: Methane metabolism

1. farnesyltranstransferase, EC 2.5.1.29
   Farnesyl diphosphate + Isopentenyl diphosphate => 2-trans,6-trans,10-trans-geranylgeranyl diphosphate(3-) + Diphosphate  (cytosol)
   Genes: 645462.11.peg.3287 or 645462.11.peg.1116 or 645462.11.peg.1116
Subsystem: Cholesterol metabolism

1. farnesyltranstransferase (trans,trans,cis-geranylgeranyl diphosphate-generating), EC 6.3.2.17
   Farnesyl diphosphate + Isopentenyl diphosphate => Diphosphate + trans,trans,cis-Geranylgeranyl diphosphate  (cytosol)
   Genes: 645462.11.peg.2125 or 645462.11.peg.2760
Subsystem: N-Glycan biosynthesis

1. Sulfite reductase (ferredoxin), EC 1.8.7.1
   3 Oxidized ferredoxin + 3 Water + Hydrogen sulfide <=> 3 Reduced ferredoxin + 2 proton + Sulfite  (cytosol)
   Genes: 645462.11.peg.2423
2. Thioredoxin reductase (EC 1.8.1.9)
   proton + Nicotinamide adenine dinucleotide phosphate - reduced + Oxidized thioredoxin <=> Nicotinamide adenine dinucleotide phosphate + Reduced thioredoxin  (cytosol)
   Genes: 645462.11.peg.2103 or 645462.11.peg.2337 or 645462.11.peg.1710
Subsystem: Sulfur metabolism

1. glycerol-3-phosphate cytidylyltransferase, EC 2.7.7.39
   CTP + Glycerol 3-phosphate + proton => CDPglycerol + Diphosphate  (cytosol)
2. trans-hexaprenyltranstransferase, EC 2.5.1.30
   all-trans-Hexaprenyl diphosphate + Isopentenyl diphosphate => all-trans-Heptaprenyl diphosphate + Diphosphate  (cytosol)
   Genes: 645462.11.peg.3287 or 645462.11.peg.1116
Subsystem: Teichoic acid biosynthesis

1. galactose-1-phosphate uridylyltransferase, EC 2.7.7.12
   (2R,3R,4S,5R,6R)-3,4,5-trihydroxy-6-(hydroxymethyl)oxan-2-yl phosphate + proton + UTP <=> Diphosphate + UDP-D-galactose(2-)  (cytosol)
   Genes: 645462.11.peg.1262
2. UTP-glucose-1-phosphate uridylyltransferase, EC 2.7.7.9
   D-Glucose 1-phosphate + proton + UTP <=> Diphosphate + UDPglucose  (cytosol)
   Genes: 645462.11.peg.3493 or 645462.11.peg.2712
Subsystem: Galactose metabolism

1. phosphoribosylglycinamide synthetase, EC 6.3.4.13
   ATP + Glycine + 5-Phospho-beta-D-ribosylamine => ADP + N1-(5-Phospho-D-ribosyl)glycinamide + proton + hydrogenphosphate  (cytosol)
   Genes: 645462.11.peg.239
2. phosphoribosylglycinamide formyltransferase, irreversible, EC 2.1.2.2
   10-Formyltetrahydrofolate + N1-(5-Phospho-D-ribosyl)glycinamide => N2-Formyl-N1-(5-phospho-D-ribosyl)glycinamide + proton + 5,6,7,8-Tetrahydrofolate  (cytosol)
   Genes: 645462.11.peg.237
Subsystem: Purine synthesis

1. glycine-cleavage complex, EC 1.4.4.2
   Glycine + proton + Lipoylprotein => S-Aminomethyldihydrolipoylprotein + carbon dioxide  (cytosol)
   Genes: 645462.11.peg.1672 or 645462.11.peg.1673
2. 2-Oxobutanoate dehydrogenase, cytosolic, EC 1.2.7.2
   2-Oxobutanoate + Coenzyme A + Nicotinamide adenine dinucleotide => carbon dioxide + Nicotinamide adenine dinucleotide - reduced + Propanoyl-CoA  (cytosol)
Subsystem: Glycine, serine and threonine metabolism

1. glycine cleavage complex, EC 2.1.2.10
   S-Aminomethyldihydrolipoylprotein + 5,6,7,8-Tetrahydrofolate => Dihydrolipolprotein + 5,10-Methylenetetrahydrofolate + Ammonium  (cytosol)
   Genes: 645462.11.peg.718
Subsystem: One carbon pool by folate

1. Glycogen synthase ADPGlc, EC 2.4.1.21
   ADP alpha-D-glucoside(2-) + glycogen(n-1) <=> ADP + Glycogen  (cytosol)
   Genes: 645462.11.peg.878
Subsystem: Glycogen and sucrose metabolism

1. glyoxalate carboligase, EC 4.1.1.47
   2 glyoxylate + proton => 2-Hydroxy-3-oxopropanoate + carbon dioxide  (cytosol)
Subsystem: Glyoxylate Metabolism

1. hydrolysis of glycylphenylalanine, EC 3.4.11.2, 3.4.13
   Glycylphenylalanine + Water <=> Glycine + L-phenylalanine  (cytosol)
   Genes: 645462.11.peg.2326 or 645462.11.peg.2480 or 645462.11.peg.2605 or 645462.11.peg.695 or 645462.11.peg.1609 or 645462.11.peg.104 or 645462.11.peg.1222
Subsystem: Alternate Carbon and Nitrogen source, Dipeptide Metabolism

1. Histidinol-phosphate aminotransferase (EC 2.6.1.9)
   2-Oxoglutarate + L-Histidinol phosphate <=> L-glutamate(1-) + 3-(Imidazol-4-yl)-2-oxopropyl phosphate  (cytosol)
   Genes: 645462.11.peg.1486
Subsystem: Amino acids and related molecules

1. isocitrate dehydrogenase NAD, EC 1.1.1.41
   Isocitrate + Nicotinamide adenine dinucleotide <=> 2-Oxoglutarate + carbon dioxide + Nicotinamide adenine dinucleotide - reduced  (cytosol)
   Genes: 645462.11.peg.827
Subsystem: Citrate cycle (TCA cycle)

1. potassium proton antiporter
   proton [extracellular] + potassium [cytosol] <=> proton [cytosol] + potassium [extracellular]
   Genes: 645462.11.peg.683 or 645462.11.peg.684
Subsystem: Channel-type facilitator

1. malic enzyme (NAD), EC 1.1.1.38
   (S)-malate(2-) + Nicotinamide adenine dinucleotide => carbon dioxide + Nicotinamide adenine dinucleotide - reduced + pyruvate  (cytosol)
   Genes: 645462.11.peg.926
2. inorganic diphosphatase, EC 3.6.1.1
   Water + Diphosphate => proton + 2 hydrogenphosphate  (cytosol)
   Genes: 645462.11.peg.367
Subsystem: Anaplerotic Reactions

1. muconate cycloisomerase, EC 5.5.1.1
   cis,cis-Muconate + proton <=> mucolactone  (cytosol)
   Genes: 645462.11.peg.1316
2. 3-oxoadipate enol-lactone hydrolase, EC 3.1.1.24
   5-Oxo-4,5-dihydrofuran-2-acetate + Water => 3-Oxoadipate + proton  (cytosol)
   Genes: 645462.11.peg.609
Subsystem: Aromatic Compounds Degradation, B Ketoadipate pathway

1. NAD kinase (dTTP), EC 2.7.1.23
   dTTP + Nicotinamide adenine dinucleotide => dTDP + proton + Nicotinamide adenine dinucleotide phosphate  (cytosol)
   Genes: 645462.11.peg.975
Subsystem: Nucleotides and nucleic acids

1. NAPRTase, EC 6.3.4.21
   proton + Nicotinate + 5-Phospho-alpha-D-ribose 1-diphosphate => Nicotinate D-ribonucleotide + Diphosphate  (cytosol)
   Genes: 645462.11.peg.3547
Subsystem: Nicotinate and nicotinamide metabolism

1. Spore photoproduct lyase (EC 4.1.99.-)
   2-Methylnaphthalene + Fumarate => Naphthyl-2-methyl-succinic acid  (cytosol)
   Genes: 645462.11.peg.299
Subsystem: Naphthalene degradation

1. 5-nucleotidase (dTMP), EC 3.1.3.35, 3.1.3.5, 3.1.3.89
   Water + NMN => hydrogenphosphate + N-Ribosylnicotinamide  (cytosol)
   Genes: 645462.11.peg.2530
Subsystem: Vitamin B2 metabolism

1. Orotidine-5'-phosphate pyrophosphate phosphoribosyltransferase, EC 2.4.2.10
   Orotate + 5-Phospho-alpha-D-ribose 1-diphosphate => Orotidine 5'-phosphate + Diphosphate  (cytosol)
   Genes: 645462.11.peg.204
2. uridine kinase (dTTP:Uridine), EC 2.7.1.48
   dTTP + Uridine => dTDP + proton + UMP  (cytosol)
Subsystem: Pyrimidine synthesis

1. phospho-N-acetylmuramoyl-pentapeptide-transferase (gamma-glutamate), EC 2.7.8.13
   UDP-N-acetylmuramoyl-L-alanyl-gamma-D-glutamyl-L-lysyl-D-alanyl-D-alanine + Undecaprenyl phosphate => Undecaprenyl-diphospho-N-acetylmuramoyl-L-alanyl-gamma-D-glutamyl-L-lysyl-D-alanyl-D-alanine + UMP  (cytosol)
   Genes: 645462.11.peg.2651
2. UDP-N-acetylglucosamine-N-acetylmuramyl-(pentapeptide)pyrophosphoryl-undecaprenol N-acetylglucosamine transferase, EC 2.4.1.227
   Undecaprenyl-diphospho-N-acetylmuramoyl-L-alanyl-gamma-D-glutamyl-L-lysyl-D-alanyl-D-alanine + UDP-N-acetyl-alpha-D-glucosamine(2-) => proton + Undecaprenyl-diphospho-N-acetylmuramoyl-(N-acetylglucosamine)-L-alanyl-gamma-D-glutamyl-L-lysyl-D-alanyl-D-alanine + UDP  (cytosol)
   Genes: 645462.11.peg.2648
Subsystem: Peptidoglycan Metabolism

1. pyruvate carboxylase, EC 6.4.1.1
   ATP + Bicarbonate + pyruvate => ADP + proton + Oxaloacetate + hydrogenphosphate  (cytosol)
   Genes: 645462.11.peg.22
Subsystem: TCA cycle

1. precorrin-8X methylmutase, EC 5.4.1.2
   proton + Precorrin 8 => Hydrogenobyrinate  (cytosol)
   Genes: 645462.11.peg.3411
Subsystem: Cofactor biosynthesis: Vitamin B12

1. pyruvate dehydrogenase (lipoamide), EC 1.2.4.1
   proton + lipoamide + pyruvate => S-Acetyldihydrolipoamide + carbon dioxide  (cytosol)
2. pyruvate dehydrogenase (dihydrolipoamide) reversible, EC 2.3.1.12
   S-Acetyldihydrolipoamide + Coenzyme A <=> Acetyl-CoA + dihydrolipoamide  (cytosol)
   Genes: 645462.11.peg.40
Subsystem: Gluconeogenesis

1. pyridoxine 5'-phosphate oxidase, EC 1.4.3.5
   O2 + Pyridoxine 5'-phosphate => Hydrogen peroxide + Pyridoxal 5'-phosphate  (cytosol)
Subsystem: Vitamin B6 metabolism

1. Pyruvate,phosphate dikinase., EC 2.7.9.1
   ATP + hydrogenphosphate + pyruvate => AMP + proton + Phosphoenolpyruvate + Diphosphate  (cytosol)
   Genes: 645462.11.peg.2401
Subsystem: Central Metabolism

1. phosphopantothenate-cysteine ligase, EC 3.1.3.4
   D-4'-Phosphopantothenate + ATP + L-cysteine => N-((R)-4-Phosphopantothenoyl)-L-cysteine + AMP + proton + Diphosphate  (cytosol)
   Genes: 645462.11.peg.2581
Subsystem: CoA Biosynthesis

1. 3-phenylpropionate transport via proton symport, reversible
   proton [extracellular] + Phenylpropanoate [extracellular] <=> proton [cytosol] + Phenylpropanoate [cytosol]
Subsystem: Putative Transporters

1. L-ribulose-5-phosphate 3-epimerase, EC 5.1.3.22, 5.-.-.-
   L-Ribulose 5-phosphate <=> L-Xylulose 5-phosphate  (cytosol)
   Genes: 645462.11.peg.2298 or 645462.11.peg.2569 or 645462.11.peg.3069
2. UDPglucoseNAD+ oxidoreductase, EC 1.1.1.22
   Water + 2 Nicotinamide adenine dinucleotide + UDPglucose <=> 3 proton + 2 Nicotinamide adenine dinucleotide - reduced + UDP-D-glucuronate  (cytosol)
   Genes: 645462.11.peg.2769
Subsystem: Pentose and glucuronate interconversions

1. RE1944, EC 2.3.1.65
   ATP + Lipoate <=> lipoyl-AMP(1-) + Diphosphate  (cytosol)
   Genes: 645462.11.peg.722 or 645462.11.peg.48 or 645462.11.peg.1669
Subsystem: LIPOATE METABOLISM

1. Isochorismate pyruvate-lyase (salicylate-forming), EC 4.1.99.-
   Isochorismate => pyruvate + Salicylic acid, o-Hydroxybenzoic acid  (cytosol)
   Genes: 645462.11.peg.299
Subsystem: Biosynthesis of siderophore group nonribosomal peptides

1. D sorbitol transport via PEPPyr PTS
   Phosphoenolpyruvate [cytosol] + D-glucitol [extracellular] => pyruvate [cytosol] + D-Sorbitol 6-phosphate [cytosol]
   Genes: 645462.11.peg.2753 and (645462.11.peg.2405 or 645462.11.peg.758) and (645462.11.peg.2408 or 645462.11.peg.756 or 645462.11.peg.757) and (645462.11.peg.755 or 645462.11.peg.2409)
Subsystem: PEP-dependent transporter

1. Selenophosphate synthase, EC 2.7.9.3
   ATP + Water + Selenide => AMP + hydrogenphosphate + Selenophosphate  (cytosol)
   Genes: 645462.11.peg.2491 or 645462.11.peg.2490
Subsystem: Selenoamino acid metabolism

1. serine-pyruvate aminotransferase, EC 2.6.1.51
   pyruvate + L-serine <=> L-alanine + 3-hydroxypyruvate  (cytosol)
   Genes: 645462.11.peg.915
Subsystem: Alanine, aspartate and glutamate metabolism

1. dTDP-4-dehydrorhamnose reductase, reversible, EC 1.1.1.133
   dTDP-4-dehydro-6-deoxy-L-mannose(2-) + proton + Nicotinamide adenine dinucleotide phosphate - reduced <=> dTDP-L-rhamnose + Nicotinamide adenine dinucleotide phosphate  (cytosol)
   Genes: 645462.11.peg.241
Subsystem: Lipopolysaccharide biosynthesis

1. teichuronic acid n=45 unlinked GalNAc-GlcA repeated
   45 UDP-N-acetyl-D-galactosamine(2-) + 45 UDP-D-glucuronate <=> 45 proton + teichuronic acid (GlcA + GalNac, 45 repeating unit) + 45 UDP + 45 UMP  (cytosol)
   Genes: 645462.11.peg.2772 or 645462.11.peg.2770
Subsystem: Cell wall

1. hydrogen peroxide reductase (thioredoxin), EC 1.11.1.7
   Hydrogen peroxide + Reduced thioredoxin => 2 Water + Oxidized thioredoxin  (cytosol)
   Genes: 645462.11.peg.2336 or 645462.11.peg.2986 or 645462.11.peg.1709
Subsystem: Cofactor and Prosthetic Group Metabolism

1. Tryptophan deamination, forming indole-3-propionate (hypothetical reaction)
   proton + Nicotinamide adenine dinucleotide - reduced + L-tryptophan => Indole-3-propionate + Nicotinamide adenine dinucleotide + Ammonium  (cytosol)
Subsystem: Tryptophan metabolism

1. UDP-N-acetylglucosamine 4-epimerase, EC 5.1.3.7
   UDP-N-acetyl-alpha-D-glucosamine(2-) <=> UDP-N-acetyl-D-galactosamine(2-)  (cytosol)
   Genes: 645462.11.peg.2711
Subsystem: Aminosugars metabolism